One subsystem of Path2Models BMID000000141257, a genome-scale metabolic model of Bacillus thuringiensis (strain BMB171): 4 reactions and 7 genes.
The model assigns no subsystems; reactions are grouped by the KEGG pathway of their KEGG reaction, so a group may be only a fragment of its pathway. Arrows are two-way because the pipeline did not curate directions.

1. Phosphonoacetate phosphonohydrolase, EC 3.11.1.2
   H2O + hydrogen phosphonatoacetate(2-) <=> H(+) + acetate + phosphate  (intracellular)
   Genes: BMB171_C4558
   KEGG R00318

2. acetyl-CoA:demethylphosphinothricin N-acetyltransferase, EC 2.3.1.-
   H(+) + CoA + N-acetyl demethylphosphinothricin <=> acetyl-CoA(4-) + demethyl-phosphinothricin  (intracellular)
   Genes: BMB171_C2513 or BMB171_P0204
   KEGG R08871

3. (2-Aminoethyl)phosphonate:pyruvate aminotransferase, EC 2.6.1.37
   (2-aminoethyl)phosphonic acid zwitterion + pyruvate <=> L-alanine zwitterion + phosphonoacetaldehyde  (intracellular)
   Genes: BMB171_C1170 or MetaCyc_GJBQ_1283_MONOMER
   KEGG R04152

4. 2-Phosphonoacetaldehyde phosphonohydrolase, EC 3.11.1.1
   H2O + phosphonoacetaldehyde <=> H(+) + acetaldehyde + phosphate  (intracellular)
   Genes: BMB171_C1169 or MetaCyc_GJBQ_1282_MONOMER
   KEGG R00747

Subsystem: Phosphonate and phosphinate metabolism